GFM_TBhypometabat3219_SEED_model (celawson87/reverseEcology): Fatty Acid Degradation
Organism: an organism or community that the file does not name
3 reactions and 4 genes.
The model file names no subsystems; reactions are grouped by the subsystem or pathway that their identifiers have in BiGG, VMH, KEGG or MetaCyc, so a group may be only a fragment of its pathway.

1. (S)-3-Hydroxybutanoyl-CoA:NAD+ oxidoreductase, EC 1.1.1.35
   (S)-3-Hydroxybutyryl-CoA + NAD <-> H+ + NADH + Acetoacetyl-CoA  (cytosol_0)
   Genes: unknown gene and kb|g.234901.CDS.27

2. Acetyl-CoA:acetyl-CoA C-acetyltransferase, EC 2.3.1.16
   2 Acetyl-CoA <-> CoA + Acetoacetyl-CoA  (cytosol_0)
   Genes: (kb|g.234901.CDS.327 or kb|g.234901.CDS.270) or (kb|g.234901.CDS.327 or kb|g.234901.CDS.270)

3. (S)-3-Hydroxybutanoyl-CoA hydro-lyase, EC 4.2.1.17
   (S)-3-Hydroxybutyryl-CoA <-> Crotonyl-CoA + H2O  (cytosol_0)
   Genes: kb|g.234901.CDS.589

Genes: kb|g.234901.CDS.27, kb|g.234901.CDS.589, kb|g.234901.CDS.327, kb|g.234901.CDS.270